KBase model GCF_000190595.1: Pentose and glucuronate interconversions
Organism: Cellulophaga lytica DSM 7489
4 reactions and 4 genes.
The model file names no subsystems; reactions are grouped by the subsystem or pathway that their identifiers have in BiGG, VMH, KEGG or MetaCyc, so a group may be only a fragment of its pathway.

1. D-xylose aldose-ketose-isomerase, EC 5.3.1.5
   Xylose ⇌ D-Lyxulose  (cytosol)
   Genes: xylA [CELLY_RS15530]
   KEGG R01432

2. ATP:D-xylulose 5-phosphotransferase, EC 2.7.1.17
   ATP + D-Lyxulose ⇌ ADP + H+ + D-Xylulose5-phosphate  (cytosol)
   Genes: CELLY_RS15535
   KEGG R01639

3. D-Altronate:NAD+ 3-oxidoreductase, EC 1.1.1.58
   NAD + D-Altronate ⇌ NADH + H+ + D-Tagaturonate  (cytosol)
   Genes: CELLY_RS02110
   KEGG R02555

4. 2,5-dioxopentanoate:NADP+ 5-oxidoreductase, EC 1.2.1.26, 1.2.1.3
   H2O + NADP + 2,5-Dioxopentanoate → NADPH + 2-Oxoglutarate + 2 H+  (cytosol)
   Genes: CELLY_RS16210
   KEGG R00264